filtered-Reactions.tbl (DriesClose/Validation-PaRMMoSaHN): coenzyme A biosynthesis I (prokaryotic)
Organism: an organism or community that the file does not name
3 reactions and 3 genes.

- H+ + (R)-4'-Phosphopantothenoyl-L-cysteine → CO2 + Phosphopantetheine in the cytosol. N-[(R)-4'-Phosphopantothenoyl]-L-cysteine carboxy-lyase (EC 4.1.1.36), encoded by KDHFCO_02895.
- ATP + Phosphopantetheine ⇌ PPi + Dephospho-CoA in the cytosol. ATP:pantetheine-4'-phosphate adenylyltransferase (EC 2.7.7.3), encoded by KDHFCO_12700.
- ATP + Dephospho-CoA → H+ + ADP + CoA in the cytosol. ATP:dephospho-CoA 3'-phosphotransferase (EC 2.7.1.24), encoded by KDHFCO_03350.